Organism: Salmonella enterica subsp. enterica serovar Agona str. SL483
Category: Metabolite Pathway / Metabolic
Propagated by homology from SMP0002094

## Summary
Thioredoxins are a class of proteins that are used in redox reactions, and are found in all living organisms. In humans, they respond to reactive oxygen species, while in plants they are important for growth, photosynthesis, flowering and seed formation. In E. coli, thioredoxins catalyze a number of redox reactions, and are important in stress response, as well as other functions. In this pathway, oxidized thioredoxin is reduced by thioredoxin reductase, in order to form reduced thioredoxin. This reaction also uses NADPH as a cofactor. Reduced thioredoxin then, as part of a redox reaction, acts as the oxidizing agent and converts an oxidized electron acceptor into a reduced electron acceptor. This then produces oxidized thioredoxin, which can be further reduced and reused in other redox reactions.

Pathway: Thioredoxin Pathway (SMP0355905)